One subsystem of AGORA2 Escherichia coli P0304777 8, a genome-scale metabolic model of Escherichia coli P0304777 8, version 2.01: 9 reactions and 8 genes.

- Fe2+ + Protoporphyrin → 2 H+ + Protoheme in the cytosol. Ferrochelatase, Cytosol, encoded by ECP03047778_RS02270. MetaNetX MNXR70157.
- Farnesyl diphosphate + H2O + Protoheme → Heme O + Diphosphate in the cytosol. Heme O synthase (EC 2.5.1.-), encoded by ECP03047778_RS02030. MetaNetX MNXR83103.
- L-Glutamate 1-semialdehyde ⇌ 5-Amino-4-oxopentanoate in the cytosol. glutamate-1-semialdehyde aminotransferase (EC 5.4.3.8), encoded by ECP03047778_RS00770. MetaNetX MNXR2422.
- 2 5-Amino-4-oxopentanoate → 2 H2O + H+ + Porphobilinogen in the cytosol. Porphobilinogen Synthase (EC 4.2.1.24), encoded by ECP03047778_RS01735. Rhea 24067; KEGG R00036; MetaNetX MNXR103095.
- H2O + 4 Porphobilinogen → Hydroxymethylbilane + 4 Ammonium in the cytosol. Hydroxymethylbilane Synthase (EC 2.5.1.61, 4.3.1.8), encoded by ECP03047778_RS20085. Rhea 13188; KEGG R00084; MetaNetX MNXR100658.
- Hydroxymethylbilane → H2O + Uroporphyrinogen III in the cytosol. Uroporphyrinogen-Iii Synthase (EC 4.2.1.75), encoded by ECP03047778_RS20080. KEGG R03165; MetaNetX MNXR105139.
- 4 H+ + Uroporphyrinogen III → 4 CO2 + Coproporphyrinogen III in the cytosol. Uroporphyrinogen Decarboxylase (Uroporphyrinogen Iii) (EC 4.1.1.37), encoded by ECP03047778_RS21065. KEGG R03197; MetaNetX MNXR105140.
- Coproporphyrinogen III + 2 H+ + O2 → 2 CO2 + 2 H2O + Protoporphyrinogen IX in the cytosol. Coproporphyrinogen Oxidase (O2 Required) (EC 1.3.3.3), encoded by ECP03047778_RS12620. Rhea 18260; KEGG R03220; MetaNetX MNXR96880.
- UroporphyrinogenI + 4 H+ → 4 CO2 + Coproporphyrinogen I in the cytosol. uroporphyrinogen decarboxylase (uroporphyrinogen I) (EC 4.1.1.37), encoded by ECP03047778_RS21065. MetaNetX MNXR5289.

Subsystem: Heme synthesis